Pathway: Metabolic pathways - Allobosea sp. Tri-49 (part 7 of 10)
KEGG pathway boi01100
Organism: Allobosea sp. Tri-49 (Prokaryotes > Bacteria > Alphaproteobacteria > Allobosea)
The steps and any description are KEGG's general ones. This genome's genes are matched to them by orthology.

## Further reactions
Hexadecanoic acid <=> Palmitoyl-CoA. ATP + Hexadecanoic acid + CoA <=> AMP + Palmitoyl-CoA + Diphosphate (R01280, EC 6.2.1.3). Catalysed by long-chain-fatty-acid---CoA ligase: BLM15_09475, BLM15_13870, BLM15_22155.
Ubiquinone + NADH + H+ => Ubiquinol + NAD+. Ubiquinone + NADH + H+ + 4 H+ <=> Ubiquinol + NAD+ + 4 H+ (R11945, EC 7.1.1.2). Catalysed by NADH-quinone oxidoreductase subunit A: BLM15_07290; NADH-quinone oxidoreductase subunit B: BLM15_07285; NADH-quinone oxidoreductase subunit C: BLM15_07275; NADH-quinone oxidoreductase subunit D: BLM15_07260; NADH-quinone oxidoreductase subunit E: BLM15_07255; NADH-quinone oxidoreductase subunit F: BLM15_07250; NADH-quinone oxidoreductase subunit G: BLM15_07245; NADH-quinone oxidoreductase subunit H: BLM15_07240; NADH-quinone oxidoreductase subunit I: BLM15_07230; NADH-quinone oxidoreductase subunit J: BLM15_07225; NADH-quinone oxidoreductase subunit K: BLM15_07220; NADH-quinone oxidoreductase subunit L: BLM15_07215; NADH-quinone oxidoreductase subunit M: BLM15_07210; NADH-quinone oxidoreductase subunit N: BLM15_07205.
D-Ribose 5-phosphate <=> 5-Phospho-alpha-D-ribose 1-diphosphate. ATP + D-Ribose 5-phosphate <=> AMP + 5-Phospho-alpha-D-ribose 1-diphosphate (R01049, EC 2.7.6.1). Catalysed by ribose-phosphate pyrophosphokinase: BLM15_00450.
Thiosulfate <=> Sulfate. Thiosulfate + 5 H2O + 8 Ferricytochrome c <=> 2 Sulfate + 8 Ferrocytochrome c + 10 H+ (R10151). Catalysed by L-cysteine S-thiosulfotransferase: BLM15_23905, BLM15_25530; L-cysteine S-thiosulfotransferase: BLM15_23920, BLM15_25535; S-sulfosulfanyl-L-cysteine sulfohydrolase: BLM15_25515; sulfane dehydrogenase subunit SoxC: BLM15_25510; sulfur-oxidizing protein SoxY: BLM15_23915, BLM15_25525; sulfur-oxidizing protein SoxZ: BLM15_23910, BLM15_25520; S-disulfanyl-L-cysteine oxidoreductase SoxD: BLM15_25505.
Hydrogen sulfide <=> Sulfur. Hydrogen sulfide + 2 Ferricytochrome c <=> Sulfur + 2 Ferrocytochrome c + 2 H+ (R09499, EC 1.8.2.3). Catalysed by sulfide dehydrogenase [flavocytochrome c] flavoprotein chain: BLM15_25490.
2-Oxoadipate <=> Glutaryl-CoA. 2-Oxoadipate + CoA + NAD+ <=> Glutaryl-CoA + CO2 + NADH + H+ (R01933, EC 1.2.1.-). Catalysed by dihydrolipoyl dehydrogenase: BLM15_06505, BLM15_22910, BLM15_26810; 2-oxoglutarate dehydrogenase E2 component (dihydrolipoamide succinyltransferase): BLM15_26795.
3-Dehydroshikimate <=> 3,4-Dihydroxybenzoate. 3-Dehydroshikimate <=> 3,4-Dihydroxybenzoate + H2O (R01627, EC 4.2.1.118). Catalysed by 3-dehydroshikimate dehydratase: BLM15_13580.
6-Deoxy-6-sulfo-D-fructose <=> 6-Deoxy-6-sulfo-D-fructose 1-phosphate. ATP + 6-Deoxy-6-sulfo-D-fructose <=> ADP + 6-Deoxy-6-sulfo-D-fructose 1-phosphate (R10970, EC 2.7.1.184). Catalysed by sulfofructose kinase: BLM15_08570, BLM15_12345.
Malonyl-[acyl-carrier protein] + Hexadecanoyl-[acp] <=> 3-Oxostearoyl-[acp]. Hexadecanoyl-[acp] + Malonyl-[acyl-carrier protein] <=> 3-Oxostearoyl-[acp] + Acyl-carrier protein + CO2 (R07762, EC 2.3.1.179, 2.3.1.41). Catalysed by 3-oxoacyl-[acyl-carrier-protein] synthase I: BLM15_17540; 3-oxoacyl-[acyl-carrier-protein] synthase II: BLM15_02635, BLM15_07055, BLM15_21680, BLM15_21685.
3-Oxostearoyl-[acp] <=> (3R)-3-Hydroxyoctadecanoyl-[acyl-carrier protein]. 3-Oxostearoyl-[acp] + NADPH + H+ <=> (3R)-3-Hydroxyoctadecanoyl-[acyl-carrier protein] + NADP+ (R07763, EC 1.1.1.100). Catalysed by 3-oxoacyl-[acyl-carrier protein] reductase: fabG, BLM15_01075, BLM15_02215, BLM15_07065, BLM15_18535, BLM15_18570, BLM15_21675, BLM15_26200, BLM15_28160.
(3R)-3-Hydroxyoctadecanoyl-[acyl-carrier protein] <=> (2E)-Octadecenoyl-[acp]. (3R)-3-Hydroxyoctadecanoyl-[acyl-carrier protein] <=> (2E)-Octadecenoyl-[acp] + H2O (R07764, EC 2.3.1.-, 4.2.1.-). Catalysed by 3-hydroxyacyl-[acyl-carrier-protein] dehydratase: BLM15_05695, BLM15_21690.
(2E)-Octadecenoyl-[acp] <=> Octadecanoyl-[acyl-carrier protein]. (2E)-Octadecenoyl-[acp] + NADH + H+ <=> Octadecanoyl-[acyl-carrier protein] + NAD+ (R07765, EC 1.3.1.9). Catalysed by enoyl-[acyl-carrier protein] reductase I: BLM15_17530, BLM15_24640; enoyl-[acyl-carrier protein] reductase II: BLM15_17735.
Retinol <=> Retinal. Retinol + NAD+ <=> Retinal + NADH + H+ (R02124, EC 1.1.1.1). Catalysed by S-(hydroxymethyl)glutathione dehydrogenase / alcohol dehydrogenase: BLM15_00030.
CoA <=> Acyl-carrier protein. CoA + Apo-[acyl-carrier protein] <=> Adenosine 3',5'-bisphosphate + Acyl-carrier protein (R01625, EC 2.7.8.7, 2.7.8.-). Catalysed by holo-[acyl-carrier protein] synthase: BLM15_10380; enterobactin synthetase component D / holo-[acyl-carrier protein] synthase: BLM15_10790; 4'-phosphopantetheinyl transferase: BLM15_14360.
Pantetheine 4'-phosphate <=> Dephospho-CoA. Dephospho-CoA + H2O <=> Pantetheine 4'-phosphate + AMP (R03036, EC 3.6.1.9). Catalysed by nucleoside triphosphate diphosphatase: BLM15_05960.
Acetyl-CoA <=> Malonyl-CoA. Malonyl-CoA <=> Acetyl-CoA + CO2 (R00233, EC 4.1.1.9). Catalysed by malonyl-CoA decarboxylase: BLM15_12970.
Acetoacetyl-CoA <=> Acetoacetate. Succinyl-CoA + Acetoacetate <=> Succinate + Acetoacetyl-CoA (R00410, EC 2.8.3.5). Catalysed by 3-oxoacid CoA-transferase subunit A: BLM15_06175, BLM15_18845; 3-oxoacid CoA-transferase subunit B: BLM15_06180, BLM15_18840.
Acetoacetyl-CoA <=> (S)-3-Hydroxybutanoyl-CoA. (S)-3-Hydroxybutanoyl-CoA + NADP+ <=> Acetoacetyl-CoA + NADPH + H+ (R01976, EC 1.1.1.157). Catalysed by 3-hydroxybutyryl-CoA dehydrogenase: BLM15_22710.
(S)-3-Hydroxybutanoyl-CoA <=> (R)-3-Hydroxybutanoyl-CoA (R03276, EC 5.1.2.3). Catalysed by 3-hydroxyacyl-CoA dehydrogenase / enoyl-CoA hydratase / 3-hydroxybutyryl-CoA epimerase: BLM15_15155.
(R)-3-Hydroxybutanoyl-CoA <=> Poly-beta-hydroxybutyrate. n (R)-3-Hydroxybutanoyl-CoA <=> Poly-beta-hydroxybutyrate + n CoA (R04254, EC 2.3.1.304). Catalysed by poly[(R)-3-hydroxyalkanoate] polymerase subunit PhaC: BLM15_09175.
Poly-beta-hydroxybutyrate <=> (R)-3-((R)-3-Hydroxybutanoyloxy)butanoate. Poly-beta-hydroxybutyrate + H2O <=> Poly[(R)-3-hydroxybutanoate]x + (R)-3-((R)-3-Hydroxybutanoyloxy)butanoate (R05118, EC 3.1.1.75). Catalysed by poly(3-hydroxybutyrate) depolymerase: BLM15_15500, BLM15_20965.
3-Oxopropanoate <=> beta-Alanine. L-Alanine + 3-Oxopropanoate <=> Pyruvate + beta-Alanine (R00907, EC 2.6.1.18). Catalysed by beta-alanine--pyruvate transaminase: BLM15_15140, BLM15_22990.
3-Oxopropanoate <=> beta-Alanine. beta-Alanine + 2-Oxoglutarate <=> 3-Oxopropanoate + L-Glutamate (R00908, EC 2.6.1.19). Catalysed by 4-aminobutyrate aminotransferase / (S)-3-amino-2-methylpropionate transaminase / 5-aminovalerate transaminase: BLM15_26480.
Methylmalonate <=> (R)-Methylmalonyl-CoA. Methylmalonate + CoA + ATP <=> (R)-Methylmalonyl-CoA + AMP + Diphosphate (R03383, EC 6.2.1.-). Catalysed by malonyl-CoA/methylmalonyl-CoA synthetase: BLM15_12965.
Propanoyl-CoA <=> 2-Methylacetoacetyl-CoA. Propanoyl-CoA + Acetyl-CoA <=> CoA + 2-Methylacetoacetyl-CoA (R00927, EC 2.3.1.16). Catalysed by acetyl-CoA acyltransferase: BLM15_27300.
Propanoyl-CoA <=> Enzyme N6-(S-propyldihydrolipoyl)lysine. Propanoyl-CoA + Enzyme N6-(dihydrolipoyl)lysine <=> CoA + Enzyme N6-(S-propyldihydrolipoyl)lysine (R10998, EC 2.3.1.168). Catalysed by 2-oxoisovalerate dehydrogenase E2 component (dihydrolipoyl transacylase): BLM15_22915.
2-Chloro-3-oxoadipate <=> 2,5-Dichloro-4-oxohex-2-enedioate. 2,5-Dichloro-4-oxohex-2-enedioate + 2 NADH + 2 H+ <=> 2-Chloro-3-oxoadipate + Hydrochloric acid + 2 NAD+ (R06848, EC 1.3.1.32). Catalysed by maleylacetate reductase: BLM15_12145.
Fumarate <=> L-Aspartate. L-Aspartate <=> Fumarate + Ammonia (R00490, EC 4.3.1.1). Catalysed by aspartate ammonia-lyase: BLM15_25875.
L-Glutamate <=> L-Glutamine. L-Glutamine + H2O <=> L-Glutamate + Ammonia (R00256, EC 3.5.1.2, 6.3.5.5). Catalysed by glutaminase: BLM15_08450; carbamoyl-phosphate synthase large subunit: BLM15_00670; carbamoyl-phosphate synthase small subunit: BLM15_00765; phosphoribosylformylglycinamidine synthase subunit PurQ / glutaminase: BLM15_21745.
L-Glutamate <=> D-Glutamate (R00260, EC 5.1.1.3). Catalysed by glutamate racemase: BLM15_02745.
2-Oxoglutarate <=> L-Glutamate. 2 L-Glutamate + NADP+ <=> L-Glutamine + 2-Oxoglutarate + NADPH + H+ (R00114, EC 1.4.1.13). Catalysed by glutamate synthase (NADPH) large chain: BLM15_23600; glutamate synthase (NADPH) small chain: gltD.
L-Glutamate <=> (S)-1-Pyrroline-5-carboxylate. (S)-1-Pyrroline-5-carboxylate + NAD+ + 2 H2O <=> L-Glutamate + NADH + H+ (R00707, EC 1.2.1.88). Catalysed by RHH-type transcriptional regulator, proline utilization regulon repressor / proline dehydrogenase / delta 1-pyrroline-5-carboxylate dehydrogenase: BLM15_27725.
2-Oxoglutarate <=> L-Glutamate. L-Glutamate + NAD+ + H2O <=> 2-Oxoglutarate + Ammonia + NADH + H+ (R00243, EC 1.4.1.2). Catalysed by glutamate dehydrogenase: BLM15_21500.
Glyoxylate <=> 2-Hydroxy-3-oxopropanoate. 2 Glyoxylate <=> 2-Hydroxy-3-oxopropanoate + CO2 (R00013, EC 4.1.1.47). Catalysed by tartronate-semialdehyde synthase: BLM15_12120.
2-Hydroxy-3-oxopropanoate <=> 2-Dehydro-3-deoxy-D-glucarate. 2-Hydroxy-3-oxopropanoate + Pyruvate <=> 2-Dehydro-3-deoxy-D-glucarate (R03277, EC 4.1.2.20). Catalysed by 2-dehydro-3-deoxyglucarate aldolase: BLM15_28145.
Glyoxylate <=> Glycolate. Glycolate + NADP+ <=> Glyoxylate + NADPH + H+ (R00465, EC 1.1.1.79). Catalysed by glyoxylate/hydroxypyruvate reductase: BLM15_17020, BLM15_20685.
(4R)-4-Hydroxy-2-oxoglutarate <=> L-erythro-4-Hydroxyglutamate. L-erythro-4-Hydroxyglutamate + 2-Oxoglutarate <=> (4R)-4-Hydroxy-2-oxoglutarate + L-Glutamate (R05052, EC 2.6.1.1). Catalysed by aspartate aminotransferase: BLM15_13765, BLM15_17605.
L-erythro-4-Hydroxyglutamate <=> L-1-Pyrroline-3-hydroxy-5-carboxylate. L-1-Pyrroline-3-hydroxy-5-carboxylate + NAD+ + 2 H2O <=> L-erythro-4-Hydroxyglutamate + NADH + H+ (R04444, EC 1.2.1.88). Catalysed by RHH-type transcriptional regulator, proline utilization regulon repressor / proline dehydrogenase / delta 1-pyrroline-5-carboxylate dehydrogenase: BLM15_27725.
L-erythro-4-Hydroxyglutamate <=> L-1-Pyrroline-3-hydroxy-5-carboxylate. L-1-Pyrroline-3-hydroxy-5-carboxylate + NADP+ + 2 H2O <=> L-erythro-4-Hydroxyglutamate + NADPH + H+ (R04445, EC 1.2.1.88). Catalysed by RHH-type transcriptional regulator, proline utilization regulon repressor / proline dehydrogenase / delta 1-pyrroline-5-carboxylate dehydrogenase: BLM15_27725.
L-erythro-4-Hydroxyglutamate <=> L-4-Hydroxyglutamate semialdehyde. L-erythro-4-Hydroxyglutamate + NADH + H+ <=> L-4-Hydroxyglutamate semialdehyde + NAD+ + H2O (R05051, EC 1.2.1.88). Catalysed by RHH-type transcriptional regulator, proline utilization regulon repressor / proline dehydrogenase / delta 1-pyrroline-5-carboxylate dehydrogenase: BLM15_27725.
(4R)-4-Hydroxy-2-oxoglutarate <=> L-erythro-4-Hydroxyglutamate. D-Aspartate + (4R)-4-Hydroxy-2-oxoglutarate <=> Oxaloacetate + L-erythro-4-Hydroxyglutamate (R05053, EC 2.6.1.21). Catalysed by D-alanine transaminase: BLM15_12745.
Glyoxylate <=> Glycolate. Glycolate + Acceptor <=> Glyoxylate + Reduced acceptor (R00476, EC 1.1.99.14). Catalysed by glycolate dehydrogenase FAD-linked subunit: BLM15_13250; glycolate dehydrogenase FAD-binding subunit: BLM15_13245; glycolate dehydrogenase iron-sulfur subunit: BLM15_13235.
L-Serine + Glyoxylate <=> Glycine + Hydroxypyruvate. L-Serine + Pyruvate <=> Hydroxypyruvate + L-Alanine (R00585, EC 2.6.1.51). Catalysed by alanine-glyoxylate transaminase / serine-glyoxylate transaminase / serine-pyruvate transaminase: BLM15_02025, BLM15_15830.
Pyridoxine <=> Pyridoxine phosphate. ATP + Pyridoxine <=> ADP + Pyridoxine phosphate (R01909, EC 2.7.1.35). Catalysed by pyridoxine kinase: BLM15_01920.
Hydroxypyruvate <=> 2-Hydroxy-3-oxopropanoate (R01394, EC 5.3.1.22). Catalysed by hydroxypyruvate isomerase: BLM15_12115.
Glycine <=> L-2-Amino-3-oxobutanoic acid. Acetyl-CoA + Glycine <=> CoA + L-2-Amino-3-oxobutanoic acid (R00371, EC 2.3.1.29). Catalysed by glycine C-acetyltransferase: BLM15_24955.
Glycine <=> L-Threonine. L-Threonine <=> Glycine + Acetaldehyde (R00751, EC 4.1.2.48). Catalysed by threonine aldolase: BLM15_23605.
D-Threonine <=> Glycine. D-Threonine <=> Glycine + Acetaldehyde (R08195, EC 4.1.2.42). Catalysed by D-threonine aldolase: BLM15_26070.
Pyruvate <=> (S)-Lactate. (S)-Lactate + 2 Ferricytochrome c <=> Pyruvate + 2 Ferrocytochrome c + 2 H+ (R00196, EC 1.1.2.3). Catalysed by L-lactate dehydrogenase (cytochrome): lldD (BLM15_01125), BLM15_14205.
Acetate <=> Acetyl adenylate. ATP + Acetate <=> Diphosphate + Acetyl adenylate (R00316, EC 6.2.1.1). Catalysed by acetyl-CoA synthetase: BLM15_27250, BLM15_27740.
Acetyl adenylate <=> Acetyl-CoA. Acetyl adenylate + CoA <=> AMP + Acetyl-CoA (R00236, EC 6.2.1.1). Catalysed by acetyl-CoA synthetase: BLM15_27250, BLM15_27740.
Acetaldehyde <=> Acetate. Acetaldehyde + NAD+ + H2O <=> Acetate + NADH + H+ (R00710, EC 1.2.1.3). Catalysed by aldehyde dehydrogenase (NAD+): BLM15_09405, BLM15_11325, BLM15_13615, BLM15_16950.
Acetaldehyde <=> Phosphonoacetaldehyde. Phosphonoacetaldehyde + H2O <=> Acetaldehyde + Orthophosphate (R00747, EC 3.11.1.1). Catalysed by phosphonoacetaldehyde hydrolase: BLM15_19360.
Phosphonoacetaldehyde <=> Phosphonoacetate. Phosphonoacetaldehyde + NAD+ + H2O <=> Phosphonoacetate + NADH + H+ (R04251, EC 1.2.1.-). Catalysed by phosphonoacetaldehyde dehydrogenase: BLM15_05120.
Phosphonoacetate <=> Acetate. Phosphonoacetate + H2O <=> Acetate + Orthophosphate (R00318, EC 3.11.1.2). Catalysed by phosphonoacetate hydrolase: BLM15_05125.
Methylphosphonate <=> alpha-D-Ribose 1-methylphosphonate 5-triphosphate. ATP + Methylphosphonate <=> alpha-D-Ribose 1-methylphosphonate 5-triphosphate + Adenine (R10185, EC 2.7.8.37). Catalysed by alpha-D-ribose 1-methylphosphonate 5-triphosphate synthase subunit PhnL: BLM15_22425; alpha-D-ribose 1-methylphosphonate 5-triphosphate synthase subunit PhnI: BLM15_22440; alpha-D-ribose 1-methylphosphonate 5-triphosphate synthase subunit PhnH: BLM15_22445; alpha-D-ribose 1-methylphosphonate 5-triphosphate synthase subunit PhnG: BLM15_22450.
alpha-D-Ribose 1-methylphosphonate 5-triphosphate <=> alpha-D-Ribose 1-methylphosphonate 5-phosphate. alpha-D-Ribose 1-methylphosphonate 5-triphosphate + H2O <=> alpha-D-Ribose 1-methylphosphonate 5-phosphate + Diphosphate (R10186, EC 3.6.1.63). Catalysed by alpha-D-ribose 1-methylphosphonate 5-triphosphate diphosphatase: BLM15_12270, BLM15_22420.
alpha-D-Ribose 1-methylphosphonate 5-phosphate <=> alpha-D-Ribose 1,2-cyclic phosphate 5-phosphate. alpha-D-Ribose 1-methylphosphonate 5-phosphate + S-Adenosyl-L-methionine + Reduced acceptor <=> alpha-D-Ribose 1,2-cyclic phosphate 5-phosphate + Methane + L-Methionine + 5'-Deoxyadenosine + Acceptor (R10204, EC 4.7.1.1). Catalysed by alpha-D-ribose 1-methylphosphonate 5-phosphate C-P lyase: BLM15_22435.
alpha-D-Ribose 1,2-cyclic phosphate 5-phosphate <=> D-Ribose 1,5-bisphosphate. alpha-D-Ribose 1,2-cyclic phosphate 5-phosphate + H2O <=> D-Ribose 1,5-bisphosphate (R10205, EC 3.1.4.55). Catalysed by phosphoribosyl 1,2-cyclic phosphate phosphodiesterase: BLM15_05980.
(R)-Lactate <=> Methylglyoxal. (R)-Lactate <=> Methylglyoxal + H2O (R09796, EC 4.2.1.130). Catalysed by D-lactate dehydratase / protein deglycase: BLM15_17500.
Pyruvate <=> (R)-Lactate. (R)-Lactate + 2 Ferricytochrome c <=> Pyruvate + 2 Ferrocytochrome c + 2 H+ (R00197, EC 1.1.2.4). Catalysed by D-lactate dehydrogenase (cytochrome): BLM15_01550, BLM15_28270.
Pyruvate <=> Acetyl-CoA. Pyruvate + CoA + NAD+ <=> Acetyl-CoA + CO2 + NADH + H+ (R00209, EC 1.2.1.104). Catalysed by pyruvate dehydrogenase E1 component subunit alpha: BLM15_06525; pyruvate dehydrogenase E1 component subunit beta: BLM15_06520; pyruvate dehydrogenase E1 component: BLM15_25945; dihydrolipoyl dehydrogenase: BLM15_06505, BLM15_22910, BLM15_26810; pyruvate dehydrogenase E2 component (dihydrolipoyllysine-residue acetyltransferase): BLM15_06515.
Pyruvate <=> L-Cysteine. L-Cysteine + H2O <=> Hydrogen sulfide + Pyruvate + Ammonia (R00782, EC 4.4.1.13). Catalysed by cysteine-S-conjugate beta-lyase: BLM15_00405, BLM15_00950, BLM15_08180; cysteine-S-conjugate beta-lyase: BLM15_14005.
L-Cystine <=> Thiocysteine. L-Cystine + H2O <=> Pyruvate + Ammonia + Thiocysteine (R02408, EC 4.4.1.13). Catalysed by cysteine-S-conjugate beta-lyase: BLM15_00405, BLM15_00950, BLM15_08180; cysteine-S-conjugate beta-lyase: BLM15_14005.
L-Cysteate <=> 3-Sulfopyruvate. L-Cysteate + 2-Oxoglutarate <=> 3-Sulfopyruvate + L-Glutamate (R02433, EC 2.6.1.1). Catalysed by aspartate aminotransferase: BLM15_13765, BLM15_17605.
Pyruvate <=> D-Alanine. D-Alanine + 2-Oxoglutarate <=> Pyruvate + D-Glutamate (R01148, EC 2.6.1.21). Catalysed by D-alanine transaminase: BLM15_12745.
D-Alanine <=> D-Alanyl-D-alanine. ATP + 2 D-Alanine <=> ADP + Orthophosphate + D-Alanyl-D-alanine (R01150, EC 6.3.2.4). Catalysed by D-alanine-D-alanine ligase: BLM15_01360, BLM15_28520.
Pyruvate <=> D-Alanine. D-Amino acid + Pyruvate <=> 2-Oxo acid + D-Alanine (R01344, EC 2.6.1.21). Catalysed by D-alanine transaminase: BLM15_12745.
Pyruvate <=> Mercaptopyruvate. Mercaptopyruvate + Thioredoxin <=> Hydrogen sulfide + Pyruvate + Thioredoxin disulfide (R03105, EC 2.8.1.2). Catalysed by thiosulfate/3-mercaptopyruvate sulfurtransferase: BLM15_04115, BLM15_06315, sseA (BLM15_08445).
L-Cysteine <=> D-Cysteine (R00903, EC 5.1.1.10). Catalysed by amino-acid racemase: BLM15_01800.
Pyruvate <=> Acetate. Pyruvate + Ubiquinone + H2O <=> Acetate + Ubiquinol + CO2 (R03145, EC 1.2.5.1). Catalysed by pyruvate dehydrogenase (quinone): BLM15_30235.
3-Sulfinylpyruvate <=> 3-Sulfino-L-alanine. 3-Sulfino-L-alanine + 2-Oxoglutarate <=> 3-Sulfinylpyruvate + L-Glutamate (R02619, EC 2.6.1.1). Catalysed by aspartate aminotransferase: BLM15_13765, BLM15_17605.
3-Sulfino-L-alanine <=> Sulfur dioxide. 3-Sulfino-L-alanine <=> L-Alanine + Sulfur dioxide (R00863, EC 4.1.1.12). Catalysed by aspartate 4-decarboxylase: BLM15_13525.
L-Cysteine + [Enzyme]-cysteine <=> [Enzyme]-S-sulfanylcysteine. [Enzyme]-cysteine + L-Cysteine <=> [Enzyme]-S-sulfanylcysteine + L-Alanine (R07460, EC 2.8.1.7). Catalysed by cysteine desulfurase: BLM15_05490.
Mercaptopyruvate <=> L-Cysteine. L-Cysteine + 2-Oxoglutarate <=> Mercaptopyruvate + Glutamate (R00896, EC 2.6.1.1). Catalysed by aspartate aminotransferase: BLM15_13765, BLM15_17605.
Methylglyoxal <=> Hydroxyacetone. Methylglyoxal + NADH + H+ <=> Hydroxyacetone + NAD+ (R10718, EC 1.1.1.-). Catalysed by methylglyoxal reductase: BLM15_24210.
Phosphoenolpyruvate <=> Pyruvate. Nucleoside triphosphate + Pyruvate <=> NDP + Phosphoenolpyruvate (R02320, EC 2.7.1.40). Catalysed by pyruvate kinase: BLM15_27005.
Oxaloacetate <=> L-Aspartate. L-Aspartate + H2O + Oxygen <=> Oxaloacetate + Ammonia + Hydrogen peroxide (R00357, EC 1.4.3.16). Catalysed by L-aspartate oxidase: BLM15_25385.
Glyoxylate <=> Glycolate. Glycolate + NAD+ <=> Glyoxylate + NADH + H+ (R00717, EC 1.1.1.26). Catalysed by glyoxylate reductase: BLM15_17560.
2-Oxoglutarate <=> Succinyl-CoA. 2-Oxoglutarate + CoA + NAD+ <=> Succinyl-CoA + CO2 + NADH + H+ (R08549, EC 1.2.1.105). Catalysed by 2-oxoglutarate dehydrogenase E1 component: BLM15_26790; dihydrolipoyl dehydrogenase: BLM15_06505, BLM15_22910, BLM15_26810; 2-oxoglutarate dehydrogenase E2 component (dihydrolipoamide succinyltransferase): BLM15_26795.
D-Glutamate <=> D-Glutamine. D-Glutamine + H2O <=> D-Glutamate + Ammonia (R01579, EC 3.5.1.2). Catalysed by glutaminase: BLM15_08450; phosphoribosylformylglycinamidine synthase subunit PurQ / glutaminase: BLM15_21745.
L-Glutamine <=> D-Glutamine (R00579, EC 5.1.1.10). Catalysed by amino-acid racemase: BLM15_01800.
(3S)-Citramalyl-CoA <=> (S)-2-Methylmalate. Succinyl-CoA + (S)-2-Methylmalate <=> Succinate + (3S)-Citramalyl-CoA (R03154, EC 2.8.3.22). Catalysed by itaconate CoA-transferase: BLM15_13645.
5'-Methylthioadenosine <=> 5'-S-Methyl-5'-thioinosine. 5'-Methylthioadenosine + H2O <=> 5'-S-Methyl-5'-thioinosine + Ammonia (R09660, EC 3.5.4.31). Catalysed by 5-methylthioadenosine/S-adenosylhomocysteine deaminase: BLM15_00690.
Succinate semialdehyde <=> 2,4-Dihydroxyhept-2-enedioate. Succinate semialdehyde + Pyruvate <=> 2,4-Dihydroxyhept-2-enedioate (R01647, EC 4.1.2.52). Catalysed by 4-hydroxy-2-oxoheptanedioate aldolase: BLM15_09345, BLM15_21775.
4-Hydroxybutanoic acid <=> Succinate semialdehyde. 4-Hydroxybutanoic acid + NAD+ <=> Succinate semialdehyde + NADH + H+ (R01644, EC 1.1.1.61). Catalysed by 4-hydroxybutyrate dehydrogenase: BLM15_10485.
2-Hydroxy-6-oxoocta-2,4,7-trienoate <=> 3-Vinylcatechol. 3-Vinylcatechol + Oxygen <=> 2-Hydroxy-6-oxoocta-2,4,7-trienoate (R05404, EC 1.13.11.2). Catalysed by catechol 2,3-dioxygenase: BLM15_17115, BLM15_18875.
2-Methylpropanoyl-CoA <=> 2-Methylprop-2-enoyl-CoA. 2-Methylpropanoyl-CoA + Acceptor <=> 2-Methylprop-2-enoyl-CoA + Reduced acceptor (R02661, EC 1.3.8.7). Catalysed by acyl-CoA dehydrogenase: BLM15_10595, BLM15_13650, BLM15_15660, BLM15_23115.
2-Methylprop-2-enoyl-CoA <=> (S)-3-Hydroxyisobutyryl-CoA. 2-Methylprop-2-enoyl-CoA + H2O <=> (S)-3-Hydroxyisobutyryl-CoA (R04224, EC 4.2.1.17). Catalysed by enoyl-CoA hydratase: BLM15_20820; 3-hydroxyacyl-CoA dehydrogenase / enoyl-CoA hydratase / 3-hydroxybutyryl-CoA epimerase: BLM15_15155.
(S)-3-Hydroxyisobutyrate <=> (S)-Methylmalonate semialdehyde. (S)-3-Hydroxyisobutyrate + NAD+ <=> (S)-Methylmalonate semialdehyde + NADH + H+ (R05066, EC 1.1.1.31). Catalysed by 3-hydroxyisobutyrate dehydrogenase: BLM15_15950.
(S)-Methylmalonate semialdehyde <=> Propanoyl-CoA. (S)-Methylmalonate semialdehyde + CoA + NAD+ <=> Propanoyl-CoA + CO2 + NADH + H+ (R00935, EC 1.2.1.27). Catalysed by malonate-semialdehyde dehydrogenase (acetylating) / methylmalonate-semialdehyde dehydrogenase: BLM15_15940.
(S)-Methylmalonate semialdehyde <=> Methylmalonate. (S)-Methylmalonate semialdehyde + NAD+ + H2O <=> Methylmalonate + NADH + H+ (R03869, EC 1.2.1.3). Catalysed by aldehyde dehydrogenase (NAD+): BLM15_09405, BLM15_11325, BLM15_13615, BLM15_16950.
(S)-Methylmalonate semialdehyde <=> L-3-Aminoisobutanoate. L-Alanine + (S)-Methylmalonate semialdehyde <=> Pyruvate + L-3-Aminoisobutanoate (R04187, EC 2.6.1.18). Catalysed by beta-alanine--pyruvate transaminase: BLM15_15140, BLM15_22990.
(S)-Methylmalonate semialdehyde <=> L-3-Aminoisobutanoate. L-3-Aminoisobutanoate + 2-Oxoglutarate <=> (S)-Methylmalonate semialdehyde + L-Glutamate (R04188, EC 2.6.1.22). Catalysed by 4-aminobutyrate aminotransferase / (S)-3-amino-2-methylpropionate transaminase / 5-aminovalerate transaminase: BLM15_26480.
2-Methylpropanoyl-CoA <=> [Dihydrolipoyllysine-residue (2-methylpropanoyl)transferase] S-(2-methylpropanoyl)dihydrolipoyllysine. 2-Methylpropanoyl-CoA + Enzyme N6-(dihydrolipoyl)lysine <=> CoA + [Dihydrolipoyllysine-residue (2-methylpropanoyl)transferase] S-(2-methylpropanoyl)dihydrolipoyllysine (R02662, EC 2.3.1.168). Catalysed by 2-oxoisovalerate dehydrogenase E2 component (dihydrolipoyl transacylase): BLM15_22915.
Phenylpyruvate <=> 2-Hydroxyphenylacetate. Phenylpyruvate + Oxygen <=> 2-Hydroxyphenylacetate + CO2 (R01372, EC 1.13.11.27). Catalysed by 4-hydroxyphenylpyruvate dioxygenase: BLM15_22680.
D-Phenylalanine <=> Phenylpyruvate. D-Phenylalanine + 2-Oxoglutarate <=> Phenylpyruvate + D-Glutamate (R01582, EC 2.6.1.21). Catalysed by D-alanine transaminase: BLM15_12745.
2-Phenylacetamide <=> Phenylacetic acid. 2-Phenylacetamide + H2O <=> Phenylacetic acid + Ammonia (R02540, EC 3.5.1.4). Catalysed by amidase: amiE (BLM15_04810), BLM15_15960, BLM15_22235, BLM15_22905, BLM15_23190, BLM15_24730.
Benzene-1,2,4-triol <=> 2-Maleylacetate. Benzene-1,2,4-triol + Oxygen <=> 2-Maleylacetate (R03891, EC 1.13.11.37). Catalysed by hydroxyquinol 1,2-dioxygenase: BLM15_12150.
Benzene-1,2,4-triol <=> 3-Hydroxy-cis,cis-muconate. Benzene-1,2,4-triol + Oxygen <=> 3-Hydroxy-cis,cis-muconate (R04061, EC 1.13.11.37). Catalysed by hydroxyquinol 1,2-dioxygenase: BLM15_12150.
2,5-Dihydroxybenzoate <=> Maleylpyruvate. 2,5-Dihydroxybenzoate + Oxygen <=> Maleylpyruvate (R02656, EC 1.13.11.4). Catalysed by gentisate 1,2-dioxygenase: BLM15_18165.
3-Fumarylpyruvate <=> Fumarate + Pyruvate. 3-Fumarylpyruvate + H2O <=> Fumarate + Pyruvate (R01085, EC 3.7.1.20). Catalysed by fumarylpyruvate hydrolase: BLM15_17475, BLM15_21985.
L-Phenylalanine <=> N-Acetyl-L-phenylalanine. Acetyl-CoA + L-Phenylalanine <=> CoA + N-Acetyl-L-phenylalanine (R00693, EC 2.3.1.53). Catalysed by L-phenylalanine/L-methionine N-acetyltransferase: BLM15_08370.
L-Phenylalanine <=> 2-Phenylacetamide. L-Phenylalanine + Oxygen <=> 2-Phenylacetamide + CO2 (R00698, EC 1.11.1.21). Catalysed by catalase-peroxidase: BLM15_02590.
Mandelonitrile <=> Prunasin. Prunasin + H2O <=> Mandelonitrile + D-Glucose (R02558, EC 3.2.1.21). Catalysed by beta-glucosidase: BLM15_01130.
Prunasin <=> Amygdalin. Prunasin + D-Glucose <=> Amygdalin + H2O (R02985, EC 3.2.1.21). Catalysed by beta-glucosidase: BLM15_01130.
Quercetin <=> Isoquercitrin. Isoquercitrin + H2O <=> Quercetin + beta-D-Glucose (R13065, EC 3.2.1.21). Catalysed by beta-glucosidase: BLM15_01130.
4-Coumaryl alcohol <=> p-Hydroxyphenyl lignin (R04007, EC 1.11.1.21). Catalysed by catalase-peroxidase: BLM15_02590.
Coniferyl alcohol <=> Guaiacyl lignin (R02596, EC 1.11.1.21). Catalysed by catalase-peroxidase: BLM15_02590.
Sinapyl alcohol <=> Syringyl lignin (R03919, EC 1.11.1.21). Catalysed by catalase-peroxidase: BLM15_02590.
Itaconate <=> Itaconyl-CoA. ATP + Itaconate + CoA <=> ADP + Orthophosphate + Itaconyl-CoA (R02404, EC 6.2.1.5). Catalysed by succinyl-CoA synthetase alpha subunit: BLM15_12085, BLM15_12130, BLM15_26785; succinyl-CoA synthetase beta subunit: BLM15_12080, BLM15_12135, BLM15_26780.
Itaconate <=> Itaconyl-CoA. Succinyl-CoA + Itaconate <=> Succinate + Itaconyl-CoA (R02407, EC 2.8.3.-). Catalysed by itaconate CoA-transferase: BLM15_13645.
2-Deoxy-5-keto-D-gluconic acid 6-phosphate <=> 2-Deoxy-5-keto-D-gluconic acid. 2-Deoxy-5-keto-D-gluconic acid + ATP <=> 2-Deoxy-5-keto-D-gluconic acid 6-phosphate + ADP (R05661, EC 2.7.1.92). Catalysed by 5-dehydro-2-deoxygluconokinase: BLM15_26565.
D-Ribulose 5-phosphate <=> D-Ribulose. ATP + D-Ribulose <=> ADP + D-Ribulose 5-phosphate (R01526, EC 2.7.1.47). Catalysed by D-ribulokinase: BLM15_11735.
D-Ribulose <=> Ribitol. Ribitol + NAD+ <=> D-Ribulose + NADH + H+ (R01895, EC 1.1.1.56). Catalysed by ribitol 2-dehydrogenase: BLM15_11740.
GTP <=> GMP. GTP + H2O <=> GMP + Diphosphate (R00426, EC 3.6.1.9). Catalysed by nucleoside triphosphate diphosphatase: BLM15_05960.
GTP <=> Guanosine 3'-diphosphate 5'-triphosphate. ATP + GTP <=> AMP + Guanosine 3'-diphosphate 5'-triphosphate (R00429, EC 2.7.6.5). Catalysed by GTP diphosphokinase / guanosine-3',5'-bis(diphosphate) 3'-diphosphatase: BLM15_10350.
Guanosine 3'-diphosphate 5'-triphosphate <=> Guanosine 3',5'-bis(diphosphate). Guanosine 3'-diphosphate 5'-triphosphate + H2O <=> Guanosine 3',5'-bis(diphosphate) + Orthophosphate (R03409, EC 3.6.1.11, 3.6.1.40). Catalysed by exopolyphosphatase / guanosine-5'-triphosphate,3'-diphosphate pyrophosphatase: BLM15_08290.
Guanosine 3',5'-bis(diphosphate) <=> GDP. Guanosine 3',5'-bis(diphosphate) + H2O <=> GDP + Diphosphate (R00336, EC 3.1.7.2). Catalysed by GTP diphosphokinase / guanosine-3',5'-bis(diphosphate) 3'-diphosphatase: BLM15_10350.
GDP <=> GTP. GTP + Pyruvate <=> GDP + Phosphoenolpyruvate (R00430, EC 2.7.1.40). Catalysed by pyruvate kinase: BLM15_27005.
GTP <=> 3',5'-Cyclic GMP. GTP <=> 3',5'-Cyclic GMP + Diphosphate (R00434, EC 4.6.1.1). Catalysed by adenylate cyclase: BLM15_02835, BLM15_23745.
Guanine <=> GMP. GMP + Diphosphate <=> Guanine + 5-Phospho-alpha-D-ribose 1-diphosphate (R01229, EC 2.4.2.22, 2.4.2.8). Catalysed by hypoxanthine phosphoribosyltransferase: BLM15_27150; xanthine phosphoribosyltransferase: BLM15_03305.
Xanthine <=> Xanthosine 5'-phosphate. Xanthosine 5'-phosphate + Diphosphate <=> Xanthine + 5-Phospho-alpha-D-ribose 1-diphosphate (R02142, EC 2.4.2.22, 2.4.2.8). Catalysed by hypoxanthine phosphoribosyltransferase: BLM15_27150; xanthine phosphoribosyltransferase: BLM15_03305.
Xanthosine 5'-phosphate <=> Xanthosine. Xanthosine 5'-phosphate + H2O <=> Xanthosine + Orthophosphate (R02719, EC 3.1.3.5). Catalysed by 5'/3'-nucleotidase: BLM15_09715; 5'-nucleotidase / UDP-sugar diphosphatase: BLM15_22110.
